623.0 (lanl/friendlyNets): biotin biosynthesis I
Organism: Shigella flexneri
10 reactions and 7 genes.
The model file names no subsystems; reactions are grouped by the subsystem or pathway that their identifiers have in BiGG, VMH, KEGG or MetaCyc, so a group may be only a fragment of its pathway.

1. rxn41452_c0, EC 2.1.1.197
   S-Adenosyl-L-methionine + Malonyl-acyl-carrierprotein- <=> S-Adenosyl-homocysteine + Malonyl-acp-methyl-ester  (cytosol)
   Genes: QKW75852.1

2. 3-oxo-glutaryl-[acp] methyl ester synthase
   Malonyl-acp-methyl-ester + Malonyl-acyl-carrierprotein- <=> CO2 + ACP + 3-Ketoglutaryl-ACP-methyl-ester  (cytosol)
   Genes: QKW74529.1 or QKW75538.1

3. 3-oxo-glutaryl-[acp] methyl ester reductase, EC 1.1.1.100
   3-Ketoglutaryl-ACP-methyl-ester + NADPH + H+ <=> 3-Hydroxyglutaryl-ACP-methyl-ester + NADP  (cytosol)
   Genes: QKW75540.1

4. RXN-11477, EC 4.2.1.59
   3-Hydroxyglutaryl-ACP-methyl-ester => H2O + Enoylglutaryl-ACP-methyl-esters  (cytosol)
   Genes: QKW72698.1

5. RXN-11478, EC 1.3.1.10
   Enoylglutaryl-ACP-methyl-esters + NADPH + H+ <=> Glutaryl-ACP-methyl-esters + NADP  (cytosol)
   Genes: QKW75352.1

6. RXN-11479, EC 2.3.1.41
   Malonyl-acyl-carrierprotein- + Glutaryl-ACP-methyl-esters => CO2 + ACP + 3-Ketopimeloyl-ACP-methyl-esters  (cytosol)
   Genes: QKW74529.1

7. 3-oxo-pimeloyl-[acp] methyl ester reductase, EC 1.1.1.100
   3-Ketopimeloyl-ACP-methyl-esters + NADPH + H+ <=> NADP + 3-hydroxypimeloyl-ACP-methyl-esters  (cytosol)
   Genes: QKW75540.1

8. RXN-11481, EC 4.2.1.59
   3-hydroxypimeloyl-ACP-methyl-esters => H2O + Enoylpimeloyl-ACP-methyl-esters  (cytosol)
   Genes: QKW72698.1

9. RXN-11482, EC 1.3.1.10
   Enoylpimeloyl-ACP-methyl-esters + NADPH + H+ <=> NADP + O-[S-(6-methoxycarbonylhexanoyl)pantetheine-4'-phosphoryl]-L-serine(1-) residue  (cytosol)
   Genes: QKW75352.1

10. biotin synthase, EC 2.8.1.6
   2 S-Adenosyl-L-methionine + L-Cysteine + Dethiobiotin => L-Alanine + 2 L-Methionine + BIOT + 2 5'-Deoxyadenosine  (cytosol)
   Genes: QKW75854.1

Genes: QKW75540.1, QKW75352.1, QKW72698.1, QKW74529.1, QKW75538.1, QKW75852.1, QKW75854.1